# ABC transporters - Shewanella baltica OS185
KEGG pathway sbm02010
Organism: Shewanella baltica OS185 (Prokaryotes > Bacteria > other Gammaproteobacteria > Shewanella)
The steps and any description are KEGG's general ones. This genome's genes are matched to them by orthology.
Class: Environmental Information Processing > Membrane transport

Interactions and regulation (reference wiring, genes placed by orthology)
- Sulfate/Thiosulfate is linked to the complex of Shew185_1063 [cysA] + Shew185_1064 [cysW] + Shew185_1065 [cysU] + Shew185_1066 [cysP] (relation type not given).
- Orthophosphate is linked to the complex of Shew185_1535 [pstB] + Shew185_1534 [pstA] + Shew185_1533 [pstC] + Shew185_1366 [pstS] (relation type not given).
- Tungstate is linked to the complex of Shew185_4319 [tupC] + Shew185_4318 [tupB] + Shew185_4317 [tupA] (relation type not given).
- Sodium cation is linked to the complex of Shew185_0070 [natA] + Shew185_0069 [natB] (relation type not given).
- Fe3+ is linked to the complex of Shew185_3691 [afuC] + Shew185_3692 [afuB] + Shew185_3693 [afuA] (relation type not given).
- Molybdate is linked to the complex of Shew185_0654 [modF] + Shew185_0283 [modC]/Shew185_0796 [modC] + Shew185_0282 [modB]/Shew185_0797 [modB] + Shew185_0281 [modA]/Shew185_0680 [modA]/Shew185_0798 [modA] (relation type not given).
- Lipoprotein is linked to the complex of Shew185_2392 [lolD] + Shew185_2391 [lolC_E_F]/Shew185_2393 [lolC_E_F] (relation type not given).
- Putrescine is linked to the complex of Shew185_1169 [potI] + Shew185_1167 [potG] + Shew185_1166 [potF] + Shew185_1168 [potH] (relation type not given).
- L-Arginine/L-Lysine/L-Histidine is linked to the complex of Shew185_0951 [artP] + Shew185_0950 [artQ] + Shew185_0949 [artR] (relation type not given).
- Lipopolysaccharide is linked to the complex of Shew185_0687 [lptB] + Shew185_3117 [lptG] + Shew185_3118 [lptF] (relation type not given).
- Heme is linked to the complex of Shew185_0228 [ccmA] + Shew185_0227 [ccmB] + Shew185_0226 [ccmC] (relation type not given).
- Betaine/Choline/L-Proline is linked to the complex of Shew185_2028 [proV] + Shew185_2027 [proW] + Shew185_2026 [proX] (relation type not given).
- Phospholipid is linked to the complex of Shew185_0692 [mlaF] + Shew185_0693 [mlaE] + Shew185_0695 [mlaC] + Shew185_0694 [mlaD] + Shew185_0696 [mlaB] (relation type not given).
- Vitamin B12 is linked to Shew185_0983 [btuF] (relation type not given).
- Biotin is linked to Shew185_4308 [ecfT] (relation type not given).

Genes
- Shew185_1066: sulfate ABC transporter, periplasmic sulfate-binding protein [K02048]
- Shew185_1065: sulfate ABC transporter, inner membrane subunit CysT [K02046]
- Shew185_1064: sulfate ABC transporter, inner membrane subunit CysW [K02047]
- Shew185_1063: sulfate ABC transporter, ATPase subunit [K02045; EC 7.3.2.3]
- Shew185_4317: extracellular solute-binding protein, family 1 [K05772]
- Shew185_4318: binding-protein-dependent transport systems inner membrane component [K05773]
- Shew185_4319: ABC transporter related [K06857; EC 7.3.2.6]
- Shew185_0281: molybdenum ABC transporter, periplasmic molybdate-binding protein [K02020]
- Shew185_0680: molybdenum ABC transporter, periplasmic molybdate-binding protein [K02020]
- Shew185_0798: molybdenum ABC transporter, periplasmic molybdate-binding protein [K02020]
- Shew185_0282: molybdate ABC transporter, inner membrane subunit [K02018]
- Shew185_0797: molybdate ABC transporter, inner membrane subunit [K02018]
- Shew185_0283: ABC transporter related [K02017; EC 7.3.2.5]
- Shew185_0796: molybdate ABC transporter, ATPase subunit [K02017; EC 7.3.2.5]
- Shew185_0654: ABC transporter related [K05776]
- Shew185_3693: extracellular solute-binding protein family 1 [K02012]
- Shew185_3692: binding-protein-dependent transport systems inner membrane component [K02011]
- Shew185_3691: ABC transporter related [K02010; EC 7.2.2.7]
- Shew185_1166: extracellular solute-binding protein family 1 [K11073]
- Shew185_1169: Ornithine carbamoyltransferase [K11074]
- Shew185_1168: binding-protein-dependent transport systems inner membrane component [K11075]
- Shew185_1167: spermidine/putrescine ABC transporter ATPase subunit [K11076; EC 7.6.2.16]
- Shew185_2026: Substrate-binding region of ABC-type glycine betaine transport system [K02002]
- Shew185_2027: binding-protein-dependent transport systems inner membrane component [K02001]
- Shew185_2028: glycine betaine/L-proline ABC transporter, ATPase subunit [K02000; EC 7.6.2.9]
- Shew185_0695: toluene tolerance family protein [K07323]
- Shew185_0694: Mammalian cell entry related domain protein [K02067]
- Shew185_0693: protein of unknown function DUF140 [K02066]
- Shew185_0696: SpoIIAA family protein [K07122]
- Shew185_0692: ABC transporter related [K02065]
- Shew185_1366: phosphate binding protein [K02040]
- Shew185_1533: binding-protein-dependent transport systems inner membrane component [K02037]
- Shew185_1534: phosphate ABC transporter, inner membrane subunit PstA [K02038]
- Shew185_1535: phosphate ABC transporter, ATPase subunit [K02036; EC 7.3.2.1]
- Shew185_0951: extracellular solute-binding protein family 3 [K23059]
- Shew185_0950: polar amino acid ABC transporter, inner membrane subunit [K17077]
- Shew185_0949: ABC transporter related [K23060; EC 7.4.2.1]
- Shew185_1604: extracellular solute-binding protein family 5 [K19226]
- Shew185_1603: binding-protein-dependent transport systems inner membrane component [K19227]
- Shew185_1602: binding-protein-dependent transport systems inner membrane component [K19228]
- Shew185_1601: oligopeptide/dipeptide ABC transporter, ATPase subunit [K19229]
- Shew185_1600: ABC transporter related [K19230]
- Shew185_0983: periplasmic binding protein [K06858]
- Shew185_4308: cobalt transport protein [K16785]
- Shew185_0069: transport protein, putative [K09696]
- Shew185_0070: ABC transporter related [K09697; EC 7.2.2.4]
- Shew185_2391: lipoprotein releasing system, transmembrane protein, LolC/E family [K09808]
- Shew185_2393: lipoprotein releasing system, transmembrane protein, LolC/E family [K09808]
- Shew185_2392: lipoprotein releasing system, ATP-binding protein [K09810; EC 7.6.2.-]
- Shew185_0225: Heme exporter protein
- (CcmD): heme exporter protein D [K02196]
- Shew185_0226: heme exporter protein CcmC [K02195]
- Shew185_0227: heme exporter protein CcmB [K02194]
- Shew185_0228: heme exporter protein CcmA [K02193; EC 7.6.2.5]
- Shew185_3118: permease YjgP/YjgQ family protein [K07091]
- Shew185_3117: permease YjgP/YjgQ family protein [K11720]
- Shew185_0687: ABC transporter related [K06861; EC 7.5.2.5]
- Shew185_3868: copper ABC transporter, permease protein [K19341]
- Shew185_3869: ABC transporter related [K19340]
- Shew185_4162: protein of unknown function DUF214 [K09811]
- Shew185_4163: cell division ATP-binding protein FtsE [K09812]
- Shew185_1668: lipid
- Shew185_3702: ABC transporter related [K24821]
- Shew185_2821: ABC transporter related [K18893]
- Shew185_3983: ABC transporter related [K12541]
- Shew185_0874: ABC transporter CydDC cysteine exporter (CydDC-E) family permease/ATP-binding protein CydC [K16012]
- Shew185_0873: ABC transporter CydDC cysteine exporter (CydDC-E) family permease/ATP-binding protein CydD [K16013]
- Shew185_0608: ABC transporter related [K05685; EC 7.6.2.-]
- Shew185_0801: ABC transporter related [K05685; EC 7.6.2.-]
